One subsystem of 479437.5 (emmamglass/PATHGENN), a genome-scale metabolic model of Eggerthella lenta DSM 2243: 6 reactions and 1 gene.
The model file names no subsystems; reactions are grouped by the subsystem or pathway that their identifiers have in BiGG, VMH, KEGG or MetaCyc, so a group may be only a fragment of its pathway.
The model names genes by KEGG entries, such as ele:Elen_0583. These are probably homologs, not this organism's own genes.

1. 2-(2'-methylthio)ethylmalate hydroxymutase, EC 5.4.4.-
   2-(2'-Methylthio)ethylmalate <-> 3-(2'-Methylthio)ethylmalate  (cytosol)
   Genes: ele:Elen_0583

2. 2-(3'-methylthio)heptylmalate hydroxymutase, EC 5.4.4.-
   2-(7'-Methylthio)heptylmalate <-> 3-(7'-Methylthio)heptylmalate  (cytosol)
   Genes: ele:Elen_0583

3. 2-(3'-methylthio)butylmalate hydroxymutase, EC 5.4.4.-
   2-(4'-Methylthio)butylmalate <-> 3-(4'-Methylthio)butylmalate  (cytosol)
   Genes: ele:Elen_0583

4. 2-(3'-methylthio)pentylmalate hydroxymutase, EC 5.4.4.-
   2-(5'-Methylthio)pentylmalate <-> 3-(5'-Methylthio)pentylmalate  (cytosol)
   Genes: ele:Elen_0583

5. 2-(3'-methylthio)hexylmalate hydroxymutase, EC 5.4.4.-
   2-(6'-Methylthio)hexylmalate <-> 3-(6'-Methylthio)hexylmalate  (cytosol)
   Genes: ele:Elen_0583

6. 2-(3'-methylthio)propylmalate hydroxymutase, EC 5.4.4.-
   2-(3'-Methylthio)propylmalate <-> 3-(3'-Methylthio)propylmalate  (cytosol)
   Genes: ele:Elen_0583

Subsystem: Glucosinolate biosynthesis